Thiamine metabolism in Campylobacter jejuni subsp jejuni 260 94
Subsystem of AGORA2 Campylobacter jejuni subsp jejuni 260 94, a genome-scale metabolic model of Campylobacter jejuni subsp jejuni 260 94, version 2.01. It holds 7 reactions and 9 genes.

1. 4-amino-5-hydroxymethyl-2-methylpyrimidine synthetase (AHMMPS)
   5-amino-1-(5-phospho-D-ribosyl)imidazole + Water -> 4-Amino-5-hydroxymethyl-2-methylpyrimidine + glycolaldehyde + 0.5 O2 + hydrogenphosphate  (cytosol)
   Genes: CJJ26094_RS02760
   MetaNetX MNXR80464

2. hydroxymethylpyrimidine kinase (ATP) (HMPK1), EC 2.7.1.49
   4-Amino-5-hydroxymethyl-2-methylpyrimidine + ATP -> 4-Amino-2-methyl-5-phosphomethylpyrimidine + ADP + proton  (cytosol)
   Genes: CJJ26094_RS06945
   MetaNetX MNXR2985

3. phosphomethylpyrimidine kinase (PMPK), EC 2.7.4.7
   4-Amino-2-methyl-5-phosphomethylpyrimidine + ATP -> 2-Methyl-4-amino-5-hydroxymethylpyrimidine diphosphate + ADP  (cytosol)
   Genes: CJJ26094_RS06945
   MetaNetX MNXR69768

4. thiamine-phosphate diphosphorylase (TMPPP), EC 2.5.1.3
   2-Methyl-4-amino-5-hydroxymethylpyrimidine diphosphate + 4-Methyl-5-(2-phosphoethyl)-thiazole + proton -> Diphosphate + Thiamin monophosphate  (cytosol)
   Genes: CJJ26094_RS06940
   MetaNetX MNXR55960

5. thiamine-phosphate kinase (TMPK), EC 2.7.4.16
   ATP + Thiamin monophosphate -> ADP + Thiamine diphosphate  (cytosol)
   Genes: WP_002855446.1 or CJJ26094_RS02200

6. 4-amino-2-methyl-5-phosphomethylpyrimidine synthetase (AMPMS2)
   5-amino-1-(5-phospho-D-ribosyl)imidazole + Water + Nicotinamide adenine dinucleotide -> 4-Amino-2-methyl-5-phosphomethylpyrimidine + 2 Formate + 3 proton + Nicotinamide adenine dinucleotide - reduced  (cytosol)
   MetaNetX MNXR68362

7. thiazole phosphate synthesis (THZPSN)
   ATP + L-cysteine + 1-deoxy-D-xylulose 5-phosphate + L-tyrosine -> 4-Hydroxy-benzyl alcohol + 4-Methyl-5-(2-phosphoethyl)-thiazole + L-alanine + AMP + Carbon dioxide + Water + proton + Diphosphate  (cytosol)
   Genes: CJJ26094_RS06770 and unknown gene and CJJ26094_RS06780 and unknown gene and CJJ26094_RS05280 and CJJ26094_RS06775
   MetaNetX MNXR69971

Genes: CJJ26094_RS02760, CJJ26094_RS06945, CJJ26094_RS06770, CJJ26094_RS06780, CJJ26094_RS05280, CJJ26094_RS06775, WP_002855446.1, CJJ26094_RS02200, CJJ26094_RS06940